One subsystem of Path2Models BMID000000141017, a genome-scale metabolic model of Xylella fastidiosa (strain M23): 2 reactions and 1 gene.
The model assigns no subsystems; reactions are grouped by the KEGG pathway of their KEGG reaction, so a group may be only a fragment of its pathway. Arrows are two-way because the pipeline did not curate directions.

- H2O + MNXM9280 ⇌ N-acetyl-D-galactosamine + MNXM9325 in the intracellular. R07809_c (EC 3.2.1.52), encoded by XfasM23_1927.
- H2O + MNXM7904 ⇌ N-acetyl-D-galactosamine + MNXM9325 in the intracellular. R07810_c (EC 3.2.1.52), encoded by XfasM23_1927.

Subsystem: Glycosaminoglycan degradation